Pathway: Mycolic acid biosynthesis - Streptomyces sp. RPA4-5
KEGG pathway srpa00074
Organism: Streptomyces sp. RPA4-5 (Prokaryotes > Bacteria > Actinomycetota > Streptomyces)
Genes are placed on KEGG's reference pathway by orthology. The organism may not use every step.
Class: Metabolism > Lipid metabolism

Mycolic acids are alpha-alkyl, beta-hydroxy long-chain fatty acids, which are essential components of the cell walls of mycobacteria and related bacteria such as Nocardia and Rhodococcus. The structures of mycolic acids are composed of a meromycolic chain and an alpha-branch. Functional groups and carbon chain lengths vary depending on the genus, species and strain levels of bacteria. Corynebacteria also synthesize mycolic acids, called corynomycolic acids, which are shorter and less modified than mycobacterial mycolic acids. In mycobacteria, the biosynthetic pathway starts with de novo synthesis and elongation of fatty acids by FAS I and FAS II, respectively. FAS II products undergo further elongation, desaturation and modification to produce meromycolic acids, while carboxylation of very-long-chain acyl-CoA further elongated by FAS I yields carboxyacyl-CoA (alpha-branch). Mycolic beta-ketoester formed by condensation of the activated meromycolic chain and the carboxylated acyl chain, upon reduction, leads to the mature mycolate, TMM (trehalose monomycolate). Mycolyltransferase (Ag85) then catalyzes the transfer of a mycolate from TMM to the cell wall arabinogalactan and to other TMMs to form mAGP and TDM (trehalose dimycolate), respectively.

## Reactions
- Acetyl-CoA => Malonyl-CoA. ATP + Acetyl-CoA + HCO3- <=> ADP + Orthophosphate + Malonyl-CoA (R00742, EC 6.4.1.2). Catalysed by acetyl-CoA/propionyl-CoA/long-chain acyl-CoA carboxylase, biotin carboxylase, biotin carboxyl carrier protein: HEP86_25625.
- Malonyl-CoA + Acyl-carrier protein => Malonyl-[acyl-carrier protein]. Malonyl-CoA + Acyl-carrier protein <=> CoA + Malonyl-[acyl-carrier protein] (R01626, EC 2.3.1.39). Catalysed by [acyl-carrier-protein] S-malonyltransferase: HEP86_06050, HEP86_13430.
- Long-chain trans-2-enoyl-[acyl-carrier protein] => Long-chain acyl-[acyl-carrier protein]. Long-chain acyl-[acyl-carrier protein] + NAD+ <=> Long-chain trans-2-enoyl-[acyl-carrier protein] + NADH + H+ (R13261, EC 1.3.1.118). Catalysed by meromycolic acid enoyl-[acyl-carrier protein] reductase: fabI (HEP86_10275).
- Very-long-chain trans-2-enoyl-[acyl-carrier protein] => Very-long-chain acyl-[acyl-carrier protein]. Very-long-chain acyl-[acyl-carrier protein] + NAD+ <=> Very-long-chain trans-2-enoyl-[acyl-carrier protein] + NADH + H+ (R13265, EC 1.3.1.118). Catalysed by meromycolic acid enoyl-[acyl-carrier protein] reductase: fabI.
- Ultra-long-chain mono-unsaturated trans-2-enoyl-[acyl-carrier protein] => Ultra-long-chain mono-unsaturated acyl-[acyl-carrier protein]. Ultra-long-chain mono-unsaturated acyl-[acyl-carrier protein] + NAD+ <=> Ultra-long-chain mono-unsaturated trans-2-enoyl-[acyl-carrier protein] + NADH + H+ (R13269, EC 1.3.1.118). Catalysed by meromycolic acid enoyl-[acyl-carrier protein] reductase: fabI.
- Ultra-long-chain di-unsaturated trans-2-enoyl-[acyl-carrier protein] => Ultra-long-chain di-unsaturated acyl-[acyl-carrier protein]. Ultra-long-chain di-unsaturated acyl-[acyl-carrier protein] + NAD+ <=> Ultra-long-chain di-unsaturated trans-2-enoyl-[acyl-carrier protein] + NADH + H+ (R13273, EC 1.3.1.118). Catalysed by meromycolic acid enoyl-[acyl-carrier protein] reductase: fabI.
- Very-long-chain acyl-CoA => Very-long-chain alpha-carboxyacyl-CoA. ATP + Very-long-chain acyl-CoA + HCO3- <=> ADP + Orthophosphate + Very-long-chain alpha-carboxyacyl-CoA (R13256, EC 6.4.1.-). Catalysed by acetyl-CoA/propionyl-CoA/long-chain acyl-CoA carboxylase, biotin carboxylase, biotin carboxyl carrier protein: HEP86_25625; propionyl-CoA/long-chain acyl-CoA carboxylase carboxyl transferase subunit: HEP86_25660; acyl-CoA carboxylase epsilon subunit: HEP86_25655.
- Apo-[acyl-carrier protein] => Acyl-carrier protein. CoA + Apo-[acyl-carrier protein] <=> Adenosine 3',5'-bisphosphate + Acyl-carrier protein (R01625, EC 2.7.8.7). Catalysed by holo-[acyl-carrier protein] synthase: HEP86_18040; enterobactin synthetase component D / holo-[acyl-carrier protein] synthase: HEP86_31045.

## Other genes on the map
- HEP86_14675: acyl-[acyl-carrier protein] desaturase [K03921; EC 1.14.19.2, 1.14.19.11, 1.14.19.26]

## Compounds on the reference map, across all species
Acetyl-CoA; D-Glucose; Malonyl-CoA; Acyl-carrier protein; alpha,alpha-Trehalose; Malonyl-[acyl-carrier protein]; Long-chain acyl-CoA; Apo-[acyl-carrier protein]; Long-chain acyl-[acyl-carrier protein]; Very-long-chain acyl-CoA; Glucose monomycolate; Very-long-chain alpha-carboxyacyl-CoA; Long-chain 3-oxoacyl-[acyl-carrier protein]; Long-chain (3R)-3-hydroxyacyl-[acyl-carrier protein]; Long-chain trans-2-enoyl-[acyl-carrier protein]; Very-long-chain acyl-[acyl-carrier protein]; Very-long-chain 3-oxoacyl-[acyl-carrier protein]; Very-long-chain (3R)-3-hydroxyacyl-[acyl-carrier protein]; Very-long-chain trans-2-enoyl-[acyl-carrier protein]; Ultra-long-chain mono-unsaturated acyl-[acyl-carrier protein]; Ultra-long-chain mono-unsaturated 3-oxo-fatty acyl-[acyl-carrier protein]; Ultra-long-chain mono-unsaturated (3R)-3-hydroxyacyl-[acyl-carrier protein]; Ultra-long-chain mono-unsaturated trans-2-enoyl-[acyl-carrier protein]; Ultra-long-chain di-unsaturated acyl-[acyl-carrier protein]; Ultra-long-chain di-unsaturated 3-oxo-fatty acyl-[acyl-carrier protein]; Ultra-long-chain di-unsaturated (3R)-3-hydroxyacyl-[acyl-carrier protein]; Ultra-long-chain di-unsaturated trans-2-enoyl-[acyl-carrier protein]; Meromycolic acid; Meromycoloyl-[acp Pks13]; Trehalose mycolic-beta-ketoester; Trehalose monomycolate; Trehalose dimycolate; Mycolic acid; mAGP

## Related pathways
- Fatty acid biosynthesis; Starch and sucrose metabolism
